miBC2022_Adlercreutzia_murintestinalis_DSM112345-draft (thh32/MiMiC2): genome-scale metabolic model of an organism or community that the file does not name
File miBC2022_Adlercreutzia_murintestinalis_DSM112345-draft.xml in the GitHub repository thh32/MiMiC2.

The model has 844 reactions, 916 metabolites and 328 genes. Metabolites by compartment: cytosol 820, extracellular space 91, periplasm 5.

Subsystems (reactions, genes):
- Reactions with no subsystem: 100, 34
- Exchange and demand reactions: 92, 0
- palmitate biosynthesis II (type II fatty acid synthase): 88, 7
- stearate biosynthesis II (bacteria and plants): 88, 7
- palmitoleate biosynthesis I (from (5Z)-dodec-5-enoate): 55, 6
- anteiso-branched-chain fatty acid biosynthesis: 53, 8
- odd iso-branched-chain fatty acid biosynthesis: 53, 8
- even iso-branched-chain fatty acid biosynthesis: 53, 8
- fatty acid elongation -- saturated: 52, 5
- streptorubin B biosynthesis: 51, 5
- mycolate biosynthesis: 51, 5
- (5Z)-dodecenoate biosynthesis I: 49, 5
- 8-amino-7-oxononanoate biosynthesis I: 49, 5
- gondoate biosynthesis (anaerobic): 49, 5
- oleate biosynthesis IV (anaerobic): 49, 5
- (5Z)-dodecenoate biosynthesis II: 49, 5
- suberin monomers biosynthesis: 47, 1
- cutin biosynthesis: 47, 1
- stearate biosynthesis I (animals and fungi): 47, 1
- sporopollenin precursors biosynthesis: 47, 1
- tetradecanoate biosynthesis (mitochondria): 47, 5
- cis-vaccenate biosynthesis: 44, 6
- stearate biosynthesis III (fungi): 42, 5
- octanoyl-[acyl-carrier protein] biosynthesis (mitochondria, yeast): 41, 4
- palmitate biosynthesis I (type I fatty acid synthase): 40, 6
- oleate biosynthesis I (plants): 39, 2
- fatty acid biosynthesis initiation (type I): 35, 8
- long chain fatty acid ester synthesis (engineered): 34, 2
- fatty acid alpha-oxidation II: 34, 1
- ceramide degradation by alpha-oxidation: 34, 1
- phytol degradation: 34, 2
- sphingosine and sphingosine-1-phosphate metabolism: 34, 5
- octane oxidation: 33, 1
- oleate beta-oxidation: 33, 1
- long-chain fatty acid activation: 33, 1
- capsaicin biosynthesis: 33, 1
- wax esters biosynthesis II: 33, 1
- gamma-linolenate biosynthesis II (animals): 33, 1
- linoleate biosynthesis II (animals): 33, 1
- phosphatidylcholine acyl editing: 33, 1
- 6-gingerol analog biosynthesis (engineered): 33, 1
- alkane biosynthesis II: 33, 1
- icosapentaenoate biosynthesis II (6-desaturase, mammals): 33, 1
- fatty acid salvage: 33, 1
- ceramide and sphingolipid recycling and degradation (yeast): 33, 1
- icosapentaenoate biosynthesis III (8-desaturase, mammals): 33, 1
- L-arabinose degradation II: 27, 3
- mixed acid fermentation: 26, 8
- D-galactose degradation IV: 26, 2
- petroselinate biosynthesis: 25, 5
- L-isoleucine biosynthesis I (from threonine): 21, 5
- L-isoleucine biosynthesis III: 21, 5
- L-valine biosynthesis: 21, 5
- glycolysis I (from glucose 6-phosphate): 21, 7
- heterolactic fermentation: 21, 8
- Bifidobacterium shunt: 21, 9
- BIFIDOSHUNT2: 21, 9
- bacterial bioluminescence: 20, 1
- tRNA charging: 20, 21
- L-isoleucine biosynthesis IV: 19, 10
- pyruvate fermentation to isobutanol (engineered): 19, 4
- pyrimidine deoxyribonucleotides de novo biosynthesis II: 19, 2
- L-glutamine biosynthesis III: 19, 6
- glycolysis III (from glucose): 18, 6
- TCA cycle IV (2-oxoglutarate decarboxylase): 18, 4
- L-isoleucine biosynthesis II: 17, 7
- pyrimidine deoxyribonucleotides de novo biosynthesis III: 17, 25
- glycolysis II (from fructose 6-phosphate): 17, 7
- gluconeogenesis I: 17, 11
- pyrimidine deoxyribonucleotides de novo biosynthesis I: 16, 24
- NAD(P)/NADPH interconversion: 16, 8
- glycolysis V (Pyrococcus): 16, 4
- anaerobic energy metabolism (invertebrates, cytosol): 16, 5
- methylaspartate cycle: 16, 5
- reductive TCA cycle I: 16, 7
- pyrimidine deoxyribonucleotides dephosphorylation: 15, 1
- tunicamycin biosynthesis: 15, 1
- partial TCA cycle (obligate autotrophs): 15, 3
- TCA cycle V (2-oxoglutarate synthase): 15, 3
- TCA cycle VII (acetate-producers): 15, 3
- TCA cycle VI (Helicobacter): 15, 3
- TCA cycle I (prokaryotic): 15, 3
- NADH to cytochrome bd oxidase electron transfer I: 15, 6
- PEPTIDOGLYCANSYN-PWY2: 14, 8
- oleate biosynthesis II (animals and fungi): 14, 0
- Entner-Doudoroff pathway II (non-phosphorylative): 13, 8
- Entner-Doudoroff pathway III (semi-phosphorylative): 13, 6
- gluconeogenesis III: 13, 6
- inosine 5'-phosphate degradation: 13, 2
- arsenic detoxification (mammals): 13, 3
- NADH to cytochrome bo oxidase electron transfer I: 13, 5
- succinate to cytochrome c oxidase via plastocyanin: 13, 5
- aerobic respiration I (cytochrome c): 13, 5
- aerobic respiration III (alternative oxidase pathway): 13, 5
- Fe(II) oxidation: 13, 5
- Rubisco shunt: 12, 4
- fatty acid biosynthesis initiation I: 12, 6
- L-arginine biosynthesis II (acetyl cycle): 11, 11
- L-arginine biosynthesis III (via N-acetyl-L-citrulline): 11, 10
- adenine and adenosine salvage I: 11, 1
- purine ribonucleosides degradation: 11, 1
- nucleoside and nucleotide degradation (archaea): 11, 1
- guanosine nucleotides degradation III: 11, 1
- adenine and adenosine salvage III: 11, 1
- adenine and adenosine salvage V: 11, 1
- guanine and guanosine salvage: 11, 1
- salinosporamide A biosynthesis: 11, 1
- fluoroacetate and fluorothreonine biosynthesis: 11, 1
- purine deoxyribonucleosides degradation II: 11, 1
- purine deoxyribonucleosides degradation I: 11, 1
- adenosine nucleotides degradation II: 11, 1
- xanthine and xanthosine salvage: 11, 1
- flavin biosynthesis I (bacteria and plants): 10, 5
- C4 photosynthetic carbon assimilation cycle, PEPCK type: 10, 7
- UMP biosynthesis II: 10, 7
- UDP-N-acetylmuramoyl-pentapeptide biosynthesis II (lysine-containing): 10, 6
- UDP-N-acetylmuramoyl-pentapeptide biosynthesis I (meso-diaminopimelate containing): 10, 6
- PWY66-429: 10, 6
- L-leucine biosynthesis: 10, 6
- reductive TCA cycle II: 10, 8
- C4 photosynthetic carbon assimilation cycle, NAD-ME type: 9, 7
- UMP biosynthesis I: 9, 7
- L-arginine biosynthesis IV (archaebacteria): 9, 10
- UMP biosynthesis III: 9, 7
- TCA cycle II (plants and fungi): 9, 4
- TCA cycle III (animals): 9, 4
- UDP-N-acetyl-D-galactosamine biosynthesis II: 9, 4
- UDP-N-acetyl-D-glucosamine biosynthesis I: 9, 3
- FOLATE-SYN-GS1: 9, 3
- L-histidine biosynthesis: 9, 7
- bile acid 7beta-dehydroxylation: 9, 4
- BAI-PWY: 9, 4
- flavin biosynthesis II (archaea): 8, 5
- NAD/NADP-NADH/NADPH cytosolic interconversion (yeast): 8, 2
- glyoxylate cycle: 8, 2
- peptidoglycan recycling I: 8, 5
- UDP-N-acetyl-D-glucosamine biosynthesis II: 8, 3
- L-lysine biosynthesis I: 8, 7
- L-lysine biosynthesis VI: 8, 7
- seleno-amino acid biosynthesis (plants): 8, 2
- UDP-N-acetylmuramoyl-pentapeptide biosynthesis III (meso-diaminopimelate containing): 8, 5
- 3-methylbutanol biosynthesis (engineered): 8, 5
- bile acids epimerization: 8, 3
- methylerythritol phosphate pathway I: 8, 4
- methylerythritol phosphate pathway II: 8, 4
- di-trans,poly-cis-undecaprenyl phosphate biosynthesis: 8, 1
- pyruvate fermentation to (R)-acetoin I: 7, 1
- pyruvate fermentation to (R)-acetoin II: 7, 1
- pyruvate fermentation to (S)-acetoin: 7, 1
- L-isoleucine biosynthesis V: 7, 8
- L-asparagine degradation III (mammalian): 7, 3
- L-aspartate degradation I: 7, 3
- L-aspartate biosynthesis: 7, 3
- L-glutamate degradation II: 7, 3
- L-aspartate degradation II: 7, 3
- sulfolactate degradation III: 7, 3
- (R)-cysteate degradation: 7, 3
- coenzyme M biosynthesis II: 7, 3
- L-lysine biosynthesis II: 7, 6
- formaldehyde assimilation III (dihydroxyacetone cycle): 7, 5
- phosphatidylcholine biosynthesis I: 7, 3
- plasmalogen biosynthesis I (aerobic): 7, 3
- bile acid 7alpha-dehydroxylation: 7, 3
- ethanol degradation IV: 6, 2
- pyridine nucleotide cycling (plants): 6, 4
- S-adenosyl-L-methionine cycle II: 6, 2
- purine nucleobases degradation II (anaerobic): 6, 9
- L-ornithine biosynthesis I: 6, 4
- L-lysine biosynthesis III: 6, 5
- L-cysteine biosynthesis I: 6, 2
- Calvin-Benson-Bassham cycle: 6, 4
- UDP-N-acetyl-D-galactosamine biosynthesis III: 6, 1
- inosine-5'-phosphate biosynthesis I: 6, 4
- IMPSYN-HIGH-HCO3: 6, 4
- phosphopantothenate biosynthesis I: 6, 3
- choline biosynthesis III: 6, 2
- phosphatidylcholine biosynthesis II: 6, 2
- iso-bile acids biosynthesis I: 6, 2
- acyl-[acyl-carrier protein] thioesterase pathway: 6, 1
- palmitoleate biosynthesis II (plants and bacteria): 6, 1
- mycobacterial sulfolipid biosynthesis: 6, 1
- butanol and isobutanol biosynthesis (engineered): 5, 3
- adenosine ribonucleotides de novo biosynthesis: 5, 3
- UTP and CTP de novo biosynthesis: 5, 3
- chitin degradation to ethanol: 5, 5
- (S)-lactate fermentation to propanoate, acetate and hydrogen: 5, 6
- L-ornithine biosynthesis II: 5, 4
- L-citrulline biosynthesis: 5, 6
- nitrate reduction VI (assimilatory): 5, 3
- nitrate reduction V (assimilatory): 5, 3
- sucrose degradation II (sucrose synthase): 5, 1
- sucrose biosynthesis II: 5, 1
- tetrahydromonapterin biosynthesis: 5, 1
- erythro-tetrahydrobiopterin biosynthesis I: 5, 1
- 6-hydroxymethyl-dihydropterin diphosphate biosynthesis I: 5, 1
- preQ0 biosynthesis: 5, 1
- threo-tetrahydrobiopterin biosynthesis: 5, 1
- drosopterin and aurodrosopterin biosynthesis: 5, 1
- 6-hydroxymethyl-dihydropterin diphosphate biosynthesis IV (Plasmodium): 5, 1
- toxoflavin biosynthesis: 5, 2
- L-lysine biosynthesis IV: 5, 3
- L-lysine biosynthesis V: 5, 3
- chitin derivatives degradation: 5, 3
- 1,3-propanediol biosynthesis (engineered): 5, 1
- LWP-GS: 5, 3
- inosine-5'-phosphate biosynthesis II: 5, 3
- inosine-5'-phosphate biosynthesis III: 5, 4
- guanosine ribonucleotides de novo biosynthesis: 5, 2
- peptidoglycan maturation (meso-diaminopimelate containing): 5, 1
- poly(ribitol phosphate) wall teichoic acid biosynthesis I (B. subtilis): 4, 23
- poly(ribitol phosphate) wall teichoic acid biosynthesis II (S. aureus): 4, 23
- poly(glycerol phosphate) wall teichoic acid biosynthesis: 4, 23
- NAD salvage pathway I (PNC VI cycle): 4, 2
- reductive acetyl coenzyme A pathway I (homoacetogenic bacteria): 4, 4
- L-methionine degradation I (to L-homocysteine): 4, 2
- S-adenosyl-L-methionine salvage I: 4, 1
- acetylene degradation: 4, 9
- ethanol degradation II: 4, 2
- L-glutamate degradation V (via hydroxyglutarate): 4, 3
- L-glutamate degradation XI (reductive Stickland reaction): 4, 3
- stachyose degradation: 4, 2
- mycolyl-arabinogalactan-peptidoglycan complex biosynthesis: 4, 2
- oxalate degradation III: 4, 2
- L-homoserine biosynthesis: 4, 3
- L-tyrosine degradation III: 4, 4
- L-phenylalanine degradation III: 4, 4
- L-phenylalanine degradation IV (mammalian, via side chain): 4, 7
- coenzyme B biosynthesis: 4, 2
- N-acetylglucosamine degradation I: 4, 2
- D-sorbitol biosynthesis I: 4, 0
- sucrose degradation IV (sucrose phosphorylase): 4, 0
- GDP-mannose biosynthesis: 4, 0
- sucrose degradation III (sucrose invertase): 4, 0
- starch biosynthesis: 4, 0
- 1,5-anhydrofructose degradation: 4, 0
- sucrose biosynthesis III: 4, 0
- formaldehyde oxidation I: 4, 0
- L-cysteine biosynthesis IX (Trichomonas vaginalis): 4, 3
- 2-methylcitrate cycle I: 4, 1
- 2-methylcitrate cycle II: 4, 1
- folate transformations I: 4, 2
- folate transformations II: 4, 2
- L-valine degradation II: 4, 3
- L-leucine degradation III: 4, 3
- L-isoleucine degradation II: 4, 3
- L-leucine degradation I: 4, 3
- L-valine degradation III (oxidative Stickland reaction): 4, 7
- PWY-8184: 4, 7
- L-leucine degradation V (oxidative Stickland reaction): 4, 7
- tetrahydrofolate biosynthesis: 4, 2
- pyridoxal 5'-phosphate biosynthesis I: 4, 3
- dTDP-L-rhamnose biosynthesis: 4, 3
- 3-hydroxypropanoate/4-hydroxybutanate cycle: 4, 6
- diacylglycerol biosynthesis (PUFA enrichment in oilseed): 4, 1
- phosphatidylcholine resynthesis via glycerophosphocholine: 4, 1
- ricinoleate biosynthesis: 4, 1
- anandamide biosynthesis I: 4, 1
- anandamide biosynthesis II: 4, 1
- palmitoyl ethanolamide biosynthesis: 4, 1
- adenosine deoxyribonucleotides de novo biosynthesis II: 4, 1
- guanosine deoxyribonucleotides de novo biosynthesis II: 4, 1
- superoxide radicals degradation: 3, 1
- methanol oxidation to formaldehyde IV: 3, 1
- UTP and CTP dephosphorylation II: 3, 24
- UTP and CTP dephosphorylation I: 3, 24
- pyrimidine deoxyribonucleotides biosynthesis from CTP: 3, 24
- EXC-STARCH-N27: 3, 23
- methylgallate degradation: 3, 3
- protocatechuate degradation I (meta-cleavage pathway): 3, 3
- gallate degradation III (anaerobic): 3, 6
- ethanolamine utilization: 3, 4
- tetracenomycin C biosynthesis: 3, 2
- acetate conversion to acetyl-CoA: 3, 1
- lupulone and humulone biosynthesis: 3, 1
- colupulone and cohumulone biosynthesis: 3, 1
- ethanol degradation III: 3, 1
- cis-genanyl-CoA degradation: 3, 1
- adlupulone and adhumulone biosynthesis: 3, 1
- L-proline biosynthesis I: 3, 2
- L-Ndelta-acetylornithine biosynthesis: 3, 2
- L-glutamate biosynthesis I: 3, 5
- L-glutamine biosynthesis I: 3, 1
- nitrate reduction II (assimilatory): 3, 1
- ammonia assimilation cycle II: 3, 1
- L-asparagine biosynthesis I: 3, 3
- L-glutamate degradation IX (via 4-aminobutanoate): 3, 2
- L-glutamate degradation IV: 3, 2
- D-galactose detoxification: 3, 1
- D-galactose degradation I (Leloir pathway): 3, 1
- UDP-alpha-D-galactose biosynthesis: 3, 1
- ppGpp biosynthesis: 3, 2
- dipicolinate biosynthesis: 3, 3
- creatine biosynthesis: 3, 1
- guadinomine B biosynthesis: 3, 1
- cylindrospermopsin biosynthesis: 3, 1
- formaldehyde assimilation I (serine pathway): 3, 2
- L-phenylalanine degradation II (anaerobic): 3, 3
- L-phenylalanine biosynthesis I: 3, 3
- L-phenylalanine degradation VI (Stickland reaction): 3, 3
- L-histidine degradation V: 3, 4
- CMP-legionaminate biosynthesis I: 3, 2
- beta-alanine biosynthesis II: 3, 0
- acrylate degradation II: 3, 0
- formate assimilation into 5,10-methylenetetrahydrofolate: 3, 2
- folate polyglutamylation: 3, 2
- aliphatic glucosinolate biosynthesis, side chain elongation cycle: 3, 1
- type IV lipoteichoic acid biosynthesis (S. pneumoniae): 3, 2
- cell-surface glycoconjugate-linked phosphocholine biosynthesis: 3, 2
- pyruvate fermentation to ethanol III: 3, 6
- pyruvate fermentation to butanol I: 3, 6
- 5-aminoimidazole ribonucleotide biosynthesis I: 3, 3
- 5-aminoimidazole ribonucleotide biosynthesis II: 3, 3
- urea cycle: 3, 4
- L-alanine biosynthesis I: 3, 2
- L-isoleucine degradation I: 3, 2
- L-leucine degradation IV (Stickland reaction): 3, 2
- L-valine degradation I: 3, 2
- N-acetylneuraminate and N-acetylmannosamine degradation II: 3, 1
- phosphopantothenate biosynthesis III (archaebacteria): 3, 2
- N10-formyl-tetrahydrofolate biosynthesis: 3, 1
- D-xylose degradation II: 3, 1
- D-glucuronate degradation I: 3, 2
- L-serine biosynthesis I: 3, 2
- oxalate degradation II: 3, 2
- chorismate biosynthesis from 3-dehydroquinate: 3, 3
- pyrimidine deoxyribonucleosides degradation: 3, 1
- Entner-Doudoroff shunt: 3, 3
- methylglyoxal degradation V: 3, 1
- dTDP-3-acetamido-3,6-dideoxy-alpha-D-glucose biosynthesis: 3, 3
- dTDP-alpha-D-mycaminose biosynthesis: 3, 3
- cyanide detoxification I: 3, 1
- cyanide degradation: 3, 1
- phosphopantothenate biosynthesis II: 3, 1
- L-methionine biosynthesis I: 3, 1
- L-methionine biosynthesis II (plants): 3, 1
- coenzyme A biosynthesis I (prokaryotic): 3, 1
- S-methyl-5-thio-alpha-D-ribose 1-phosphate degradation II: 3, 2
- S-methyl-5-thio-alpha-D-ribose 1-phosphate degradation III: 3, 2
- thiazole component of thiamine diphosphate biosynthesis II: 3, 3
- thiazole component of thiamine diphosphate biosynthesis I: 3, 3
- THIAZOLE-SYN-GS1: 3, 3
- thioredoxin pathway: 3, 1
- biotin-carboxyl carrier protein assembly: 3, 4
- 3-hydroxypropanoate cycle: 3, 4
- glyoxylate assimilation: 3, 4
- NADH to cytochrome bd oxidase electron transfer II: 3, 6
- coenzyme B/coenzyme M regeneration I (methanophenazine-dependent): 3, 3
- L-methionine degradation III: 2, 2
- pyruvate fermentation to ethanol II: 2, 2
- oleandomycin activation/inactivation: 2, 23
- PI-ABC-TRANS: 2, 24
- NAD salvage pathway III (to nicotinamide riboside): 2, 1
- NAD salvage pathway II (PNC IV cycle): 2, 1
- mitochondrial NADPH production (yeast): 2, 6
- polyphosphate metabolism: 2, 1
- flavin biosynthesis IV (mammalian): 2, 0
- ethylene biosynthesis I (plants): 2, 1
- 2'-deoxymugineic acid phytosiderophore biosynthesis: 2, 1
- S-adenosyl-L-methionine biosynthesis: 2, 1
- L-carnitine degradation III: 2, 4
- L-malate degradation II: 2, 4
- C4 photosynthetic carbon assimilation cycle, NADP-ME type: 2, 3
- methanogenesis from acetate: 2, 3
- L-lysine fermentation to acetate and butanoate: 2, 3
- acetate and ATP formation from acetyl-CoA I: 2, 3
- sulfoacetaldehyde degradation I: 2, 2
- pyruvate fermentation to acetate II: 2, 3
- sulfolactate degradation II: 2, 2
- L-glutamate biosynthesis II: 2, 2
- L-glutamate biosynthesis III: 2, 2
- L-glutamate degradation X: 2, 2
- L-asparagine biosynthesis III (tRNA-dependent): 2, 4
- glutaminyl-tRNAgln biosynthesis via transamidation: 2, 5
- purine nucleobases degradation I (anaerobic): 2, 3
- ectoine biosynthesis: 2, 2
- 3-dehydroquinate biosynthesis II (archaea): 2, 2
- spermidine biosynthesis II: 2, 2
- norspermidine biosynthesis: 2, 2
- grixazone biosynthesis: 2, 2
- L-methionine biosynthesis IV: 2, 2
- platensimycin biosynthesis: 2, 2
- PWY-6559-2: 2, 2
- CMP phosphorylation: 2, 2
- oxalate degradation VI: 2, 1
- dissimilatory sulfate reduction I (to hydrogen sufide)): 2, 1
- PWY1ZNC-1: 2, 1
- sulfite oxidation III: 2, 1
- sulfate activation for sulfonation: 2, 1
- assimilatory sulfate reduction III: 2, 1
- selenate reduction: 2, 1
- assimilatory sulfate reduction II: 2, 1
- SO4ASSIM-PWY2: 2, 1
- L-ornithine degradation II (Stickland reaction): 2, 2
- PWY-8187: 2, 2
- (S)-reticuline biosynthesis I: 2, 2
- rosmarinic acid biosynthesis I: 2, 2
- L-tryptophan degradation VIII (to tryptophol): 2, 2
- L-tyrosine degradation II: 2, 2
- 4-hydroxybenzoate biosynthesis I (eukaryotes): 2, 2
- indole-3-acetate biosynthesis II: 2, 2
- 4-hydroxyphenylpyruvate biosynthesis: 2, 2
- L-tyrosine degradation IV (to 4-methylphenol): 2, 2
- atromentin biosynthesis: 2, 2
- L-tyrosine degradation V (Stickland reaction): 2, 2
- indole-3-acetate biosynthesis VI (bacteria): 2, 2
- L-tryptophan degradation IV (via indole-3-lactate): 2, 2
- L-tyrosine degradation I: 2, 2
- L-tyrosine biosynthesis I: 2, 2
- L-phenylalanine biosynthesis III (cytosolic, plants): 2, 3
- pyruvate fermentation to lactate: 2, 1
- L-lysine degradation XI (mammalian): 2, 2
- pentose phosphate pathway (non-oxidative branch) II: 2, 1
- chitin degradation I (archaea): 2, 1
- urea degradation I: 2, 2
- CDP-diacylglycerol biosynthesis II: 2, 1
- CDP-diacylglycerol biosynthesis I: 2, 1
- CDP-diacylglycerol biosynthesis III: 2, 1
- glucosylglycerol biosynthesis: 2, 1
- anthranilate degradation III (anaerobic): 2, 2
- anthranilate degradation II (aerobic): 2, 2
- 2-heptyl-3-hydroxy-4(1H)-quinolone biosynthesis: 2, 2
- 4-hydroxy-2(1H)-quinolone biosynthesis: 2, 2
- aurachin RE biosynthesis: 2, 2
- aurachin A, B, C and D biosynthesis: 2, 2
- (S)-propane-1,2-diol degradation: 2, 3
- ethylene glycol biosynthesis (engineered): 2, 2
- PRPP biosynthesis: 2, 1
- pyrimidine ribonucleosides salvage II: 2, 2
- pyrimidine ribonucleosides salvage III: 2, 2
- canavanine biosynthesis: 2, 3
- adenosine nucleotides degradation I: 2, 1
- formaldehyde oxidation VII (THF pathway): 2, 1
- L-threonine biosynthesis: 2, 1
- L-ascorbate biosynthesis IV (animals, D-glucuronate pathway): 2, 1
- PWY-8142: 2, 1
- NAD salvage pathway V (PNC V cycle): 2, 1
- L-rhamnose degradation I: 2, 1
- N-acetyl-D-galactosamine degradation: 2, 1
- D-galactosamine and N-acetyl-D-galactosamine degradation: 2, 1
- dTDP-D-forosamine biosynthesis: 2, 2
- dTDP-D-desosamine biosynthesis: 2, 2
- dTDP-3-acetamido-alpha-D-fucose biosynthesis: 2, 2
- dTDP-D-olivose, dTDP-D-oliose and dTDP-D-mycarose biosynthesis: 2, 2
- dTDP-L-olivose biosynthesis: 2, 2
- dTDP-L-mycarose biosynthesis: 2, 2
- dTDP-L-megosamine biosynthesis: 2, 2
- dTDP-4-O-demethyl-beta-L-noviose biosynthesis: 2, 2
- dTDP-D-beta-fucofuranose biosynthesis: 2, 2
- dTDP-N-acetylthomosamine biosynthesis: 2, 2
- dTDP-N-acetylviosamine biosynthesis: 2, 2
- dTDP-6-deoxy-alpha-D-allose biosynthesis: 2, 2
- dTDP-beta-L-4-epi-vancosamine biosynthesis: 2, 2
- dTDP-beta-L-digitoxose biosynthesis: 2, 2
- dTDP-D-ravidosamine and dTDP-4-acetyl-D-ravidosamine biosynthesis: 2, 2
- dTDP-L-daunosamine biosynthesis: 2, 2
- heme degradation I: 2, 1
- 1,2-propanediol biosynthesis from lactate (engineered): 2, 1
- S-methyl-5-thio-alpha-D-ribose 1-phosphate degradation I: 2, 1
- 5'-deoxyadenosine degradation I: 2, 1
- 5'-deoxyadenosine degradation II: 2, 1
- candicidin biosynthesis: 2, 3
- PWY1YI0-6: 2, 5
- vitamin K-epoxide cycle: 2, 5
- MQL6-NADH-OXIDO: 2, 5
- pyruvate fermentation to butanoate: 2, 5
- incomplete reductive TCA cycle: 2, 5
- reductive monocarboxylic acid cycle: 2, 5
- pyruvate fermentation to acetone: 2, 5
- pyruvate fermentation to hexanol (engineered): 2, 5
- isopropanol biosynthesis (engineered): 2, 5
- PWY-8189: 2, 5
- mRNA capping I: 2, 2
- polymyxin resistance: 2, 2
- 4-amino-2-methyl-5-diphosphomethylpyrimidine biosynthesis: 2, 1
- succinate to cytochrome bd oxidase electron transfer: 2, 1
- pyruvate to cytochrome bd oxidase electron transfer: 2, 1
- NAD phosphorylation and transhydrogenation: 2, 2
- NAD phosphorylation and dephosphorylation: 2, 2
- trans-4-hydroxy-L-proline degradation I: 2, 3
- [2Fe-2S] iron-sulfur cluster biosynthesis: 2, 2
- bis(guanylyl molybdopterin) cofactor sulfurylation: 2, 2
- cytidylyl molybdenum cofactor sulfurylation: 2, 2
- glycolate and glyoxylate degradation I: 1, 1
- pyruvate fermentation to acetoin III: 1, 1
- pyruvate fermentation to acetate VIII: 1, 1
- acetaldehyde biosynthesis II: 1, 1
- pyruvate decarboxylation to acetyl CoA: 1, 1
- alkylnitronates degradation: 1, 1
- arsenic detoxification (yeast): 1, 23
- arsenate detoxification III (mycothiol): 1, 23
- pyrimidine deoxyribonucleotides de novo biosynthesis IV: 1, 23
- ATP biosynthesis: 1, 23
- arsenate detoxification II: 1, 23
- molybdenum cofactor biosynthesis: 1, 23
- NA-F0F1ATPSYN: 1, 23
- L-glutamate biosynthesis IV: 1, 1
- carbon tetrachloride degradation II: 1, 2
- L-alanine degradation II (to D-lactate): 1, 2
- L-glutamate degradation I: 1, 2
- 4-aminobutanoate degradation V: 1, 2
- ethene biosynthesis IV (engineered): 1, 2
- L-glutamine degradation I: 1, 3
- oxalate degradation IV: 1, 2
- UDP-alpha-D-glucose biosynthesis I: 1, 1
- type I lipoteichoic acid biosynthesis (S. aureus): 1, 1
- heme b biosynthesis V (aerobic): 1, 1
- heme b biosynthesis I (aerobic): 1, 1
- heme b biosynthesis II (oxygen-independent): 1, 1
- glycine degradation (Stickland reaction): 1, 2
- glycine biosynthesis III: 1, 1
- L-alanine degradation I: 1, 1
- ansatrienin biosynthesis: 1, 1
- PWY-8072: 1, 1
- UDP-N-acetyl-D-galactosamine biosynthesis I: 1, 1
- teichuronic acid biosynthesis (B. subtilis 168): 1, 1
- 6-hydroxymethyl-dihydropterin diphosphate biosynthesis III (Chlamydia): 1, 1
- L-asparagine biosynthesis II: 1, 1
- beta-alanine biosynthesis III: 1, 1
- 5,6-dimethylbenzimidazole biosynthesis I (aerobic): 1, 0
- roseoflavin biosynthesis: 1, 0
- PWY4: 1, 1
- D-cycloserine biosynthesis: 1, 1
- L-cysteine biosynthesis VII (from S-sulfo-L-cysteine): 1, 1
- N-3-oxalyl-L-2,3-diaminopropanoate biosynthesis: 1, 1
- betanidin degradation: 1, 1
- matairesinol biosynthesis: 1, 1
- sesamin biosynthesis: 1, 1
- justicidin B biosynthesis: 1, 1
- baicalein degradation (hydrogen peroxide detoxification): 1, 1
- luteolin triglucuronide degradation: 1, 1
- L-tryptophan biosynthesis: 1, 1
- TRPSYN-PWY2: 1, 1
- L-homophenylalanine biosynthesis: 1, 3
- jadomycin biosynthesis: 1, 3
- glycerol-3-phosphate shuttle: 1, 1
- phosphatidate biosynthesis (yeast): 1, 1
- glycerol degradation I: 1, 1
- L-cysteine degradation III: 1, 1
- L-cysteine biosynthesis VIII (Thermococcus kodakarensis): 1, 1
- pyruvate fermentation to propanoate I: 1, 1
- pyrimidine nucleobases salvage I: 1, 1
- sucrose degradation V (sucrose alpha-glucosidase): 1, 1
- ethanol degradation I: 1, 1
- L-tryptophan degradation V (side chain pathway): 1, 1
- pyruvate fermentation to ethanol I: 1, 1
- phenylethanol biosynthesis: 1, 1
- serotonin degradation: 1, 1
- acetaldehyde biosynthesis I: 1, 1
- noradrenaline and adrenaline degradation: 1, 1
- salidroside biosynthesis: 1, 1
- traumatin and (Z)-3-hexen-1-yl acetate biosynthesis: 1, 1
- L-tryptophan degradation X (mammalian, via tryptamine): 1, 1
- detoxification of reactive carbonyls in chloroplasts: 1, 1
- arsenate detoxification V: 1, 1
- 4-amino-2-methyl-5-diphosphomethylpyrimidine biosynthesis II: 1, 1
- L-histidine degradation IV: 1, 1
- imidazole-lactate degradation: 1, 1
- cannabinoid biosynthesis: 1, 1
- 4-oxopentanoate degradation: 1, 1
- 2-methyl-branched fatty acid beta-oxidation: 1, 1
- valproate beta-oxidation: 1, 1
- adenine salvage: 1, 1
- L-citrulline degradation: 1, 1
- benzoate degradation II (aerobic and anaerobic): 1, 2
- tetrahydroxyxanthone biosynthesis (from benzoate): 1, 2
- salicortin biosynthesis: 1, 2
- UDP-beta-L-arabinose biosynthesis I (from UDP-alpha-D-xylose): 1, 1
- Rapoport-Luebering glycolytic shunt: 1, 1
- purine deoxyribonucleosides salvage: 1, 1
- methylamine degradation II: 1, 1
- L-histidine degradation III: 1, 1
- tetrahydrofolate salvage from 5,10-methenyltetrahydrofolate: 1, 1
- taurine biosynthesis I: 1, 2
- pentose phosphate pathway (non-oxidative branch): 1, 1
- formaldehyde assimilation II (assimilatory RuMP Cycle): 1, 1
- androgen biosynthesis: 1, 1
- testosterone and androsterone degradation to androstendione: 1, 1
- backdoor pathway of androgen biosynthesis: 1, 1
- L-lysine degradation V: 1, 1
- L-lysine degradation II (L-pipecolate pathway): 1, 1
- methylglyoxal degradation II: 1, 1
- D-xylose degradation III: 1, 1
- D-xylose degradation IV: 1, 1
- D-xylose degradation V: 1, 1
- L-arabinose degradation III: 1, 1
- L-arabinose degradation IV: 1, 1
- methylglyoxal degradation VI: 1, 1
- phenylacetate degradation I (aerobic): 1, 4
- phenylacetate degradation II (anaerobic): 1, 4
- penicillin G and penicillin V biosynthesis: 1, 4
- D-galactonate degradation: 1, 1
- nicotinate degradation III: 1, 2
- 3-dehydroquinate biosynthesis I: 1, 1
- homocysteine and cysteine interconversion: 1, 1
- coenzyme A biosynthesis II (eukaryotic): 1, 1
- 2,5-xylenol and 3,5-xylenol degradation: 1, 1
- L-threonine degradation I: 1, 2
- L-arginine degradation II (AST pathway): 1, 1
- 2-amino-3-carboxymuconate semialdehyde degradation to glutaryl-CoA: 1, 1
- 2-amino-3-carboxymuconate semialdehyde degradation to 2-hydroxypentadienoate: 1, 1
- fatty acid biosynthesis (plant mitochondria): 1, 1
- mupirocin biosynthesis: 1, 1
- bryostatin biosynthesis: 1, 1
- pederin biosynthesis: 1, 1
- LNT-DEGRADATION: 1, 1
- L-homocysteine biosynthesis: 1, 1
- PYR-ACCOA-FROX: 1, 3
- 2-oxobutanoate degradation II: 1, 5
- NADH to cytochrome bo oxidase electron transfer II: 1, 5
- nitrate reduction VIIIb (dissimilatory): 1, 5
- aerobic respiration II (cytochrome c) (yeast): 1, 5
- menaquinol-4 biosynthesis II: 1, 5
- L-selenocysteine biosynthesis I (bacteria): 1, 1
- L-selenocysteine biosynthesis II (archaea and eukaryotes): 1, 1
- queuosine biosynthesis: 1, 1
- queuosine biosynthesis III (queuosine salvage): 1, 1
- pyrimidine deoxyribonucleotide phosphorylation: 1, 1
- methanogenesis from H2 and CO2: 1, 1
- reductive acetyl coenzyme A pathway II (autotrophic methanogens): 1, 1
- tetrapyrrole biosynthesis I (from glutamate): 1, 2
- 4-toluenecarboxylate degradation: 1, 1
- L-carnitine degradation I: 1, 1
- citrate lyase activation: 1, 1
- citrate degradation: 1, 1
- D-galacturonate degradation I: 1, 2
- 4-deoxy-L-threo-hex-4-enopyranuronate degradation: 1, 2
- D-fructuronate degradation: 1, 2
- D-glucosaminate degradation: 1, 2
- 3,6-anhydro-alpha-L-galactopyranose degradation: 1, 2
- conversion of succinate to propanoate: 1, 2
- L-methionine salvage from L-homocysteine: 1, 0
- F420-3-BIOSYN-ARCHAEA: 1, 1
- dimethyl sulfoxide degradation: 1, 3
- 5,6-dimethylbenzimidazole biosynthesis II (anaerobic): 1, 1
- PWY-8095: 1, 1
- PWY-8096: 1, 1
- PWY-8097: 1, 1

Biomass reaction Bacterial Gram-negative biomass reaction: 34.9229 H2O + 0.00394667 TPP + 0.00394667 Riboflavin + 40.1655 ATP + 0.00394667 NAD + 0.249808 L-Glutamate + 0.249808 L-Glutamine + 0.00394667 NADP + 0.00394667 FAD + 0.145888 L-Methionine + 0.00394667 S-Adenosyl-L-methionine + 0.00394667 CoA + 0.136423 UTP + 0.00729432 Fe2+ + 0.00394667 Heme + 0.228825 L-Aspartate + 0.487626 L-Alanine + 0.581554 Glycine + 0.203371 GTP + 0.32575 L-Lysine + 0.228825 L-Asparagine + 0.00729432 Sulfate + 0.280785 L-Arginine + 0.126317 CTP + 0.204843 L-Serine + 0.0539586 L-Tryptophan + 0.175865 L-Phenylalanine + 0.1309 L-Tyrosine + 0.0869334 L-Cysteine + 0.00394667 Tetrahydrofolate + 0.00394667 10-Formyltetrahydrofolate + 0.427672 L-Leucine + 0.0246833 dATP + 0.0899311 L-Histidine + 0.401692 L-Valine + 0.240815 L-Threonine + 0.025486 dGTP + 0.275789 L-Isoleucine + 0.0246833 TTP + 0.0137989 Bactoprenyl diphosphate + 0.00729432 Zn2+ + 0.00729432 Co2+ + 0.209839 L-Proline + 0.00394667 ACP + 0.00729432 Cu2+ + 0.00394667 GSH + 0.00729432 Mg + 0.025486 dCTP + 0.00394667 Siroheme + 0.00729432 fe3 + 0.00729432 Ca2+ + 0.00729432 K+ + 0.00729432 Cl- + 0.00729432 Mn2+ + 0.00394667 Putrescine + 0.00394667 Spermidine + 0.00394667 5-Methyltetrahydrofolate + 0.00394667 Pyridoxal phosphate + 0.00394667 Calomide + 0.0104045 Phosphatidylglycerol dioctadecanoyl + 0.0104045 Stearoylcardiolipin (B. subtilis) + 0.0104045 Diisoheptadecanoylphosphatidylglycerol + 0.0104045 Isoheptadecanoylcardiolipin (B. subtilis) + 0.0104045 Dianteisoheptadecanoylphosphatidylglycerol + 0.0104045 Anteisoheptadecanoylcardiolipin (B. subtilis) + 0.0104045 phosphatidylethanolamine dioctadecanoyl + 0.0104045 Dianteisoheptadecanoylphosphatidylethanolamine + 0.0104045 Diisoheptadecanoylphosphatidylethanolamine + 0.0137989 core oligosaccharide lipid A + 0.0137989 Peptidoglycan polymer (n subunits) => 40 H+ + 40 ADP + 39.9927 Phosphate + 0.731926 PPi + 0.0137989 Peptidoglycan polymer (n-1 subunits) + 0.00394667 apo-ACP + 0.00394667 Dimethylbenzimidazole + 0.00394667 Cobinamide + Biomass